Vitamin B6 metabolism in Bacteroides sp 2 1 7
Subsystem of AGORA2 Bacteroides sp 2 1 7, a genome-scale metabolic model of Bacteroides sp 2 1 7, version 2.01. It holds 13 reactions and 13 genes.

1. Erythrose 4-phosphate dehydrogenase, EC 1.2.1.72
   D-Erythrose 4-phosphate + H2O + NAD+ <=> 4-Phospho-D-erythronate + 2 H+ + NADH  (cytosol)
   Genes: 457388.5.3668.peg
   MetaNetX MNXR1822

2. Erythronate 4-phosphate (4per) dehydrogenase, EC 1.1.1.290
   4-Phospho-D-erythronate + NAD+ <=> H+ + NADH + 2-Oxo-3-hydroxy-4-phosphobutanoate  (cytosol)
   Genes: 457388.5.2874_4.peg or 457388.5.3247_4.peg or 457388.5.3916_3.peg
   MetaNetX MNXR4160

3. O-Phospho-4-hydroxy-L-threonine:2-oxoglutarate aminotransferase, EC 2.6.1.52
   L-glutamate + 2-Oxo-3-hydroxy-4-phosphobutanoate <=> 2-Oxoglutarate + O-Phospho-4-hydroxy-L-threonine  (cytosol)
   Genes: 457388.5.2875.peg
   MetaNetX MNXR32039

4. 4-Hydroxy-L-threonine synthase, EC 4.2.3.1
   H2O + O-Phospho-4-hydroxy-L-threonine => 4-Hydroxy-L-threonine + phosphate  (cytosol)
   Genes: 457388.5.peg.3697
   MetaNetX MNXR239

5. Pyridoxine 5-phosphate synthase, EC 2.6.99.2
   1-deoxy-D-xylulose 5-phosphate + NAD+ + O-Phospho-4-hydroxy-L-threonine => CO2 + 2 H2O + H+ + NADH + Pyridoxine 5-phosphate + phosphate  (cytosol)
   Genes: 457388.5.peg.2779

6. Pyridoxine 5-Phosphate Oxidase, EC 1.4.3.5
   O2 + Pyridoxine 5-phosphate => Hydrogen peroxide + Pyridoxal 5-phosphate  (cytosol)
   Genes: 457388.5.2161.peg
   MetaNetX MNXR4138

7. pyridoxine 5-phosphate oxidase (anaerboic, EC 1.4.3.5
   NAD+ + Pyridoxine 5-phosphate => H+ + NADH + Pyridoxal 5-phosphate  (cytosol)
   Genes: 457388.5.peg.2161

8. NAD-dependent threonine 4-phosphate dehydrogenase, EC 1.1.1.262
   NAD+ + O-Phospho-4-hydroxy-L-threonine <=> 2-Amino-3-oxo-4-phosphonooxybutyrate + H+ + NADH  (cytosol)
   Genes: 457388.5.3758_6.peg
   MetaNetX MNXR85368

9. pyridoxine 5-phosphate synthase, EC 2.6.99.2
   3-Amino-2-oxopropyl phosphate + 1-deoxy-D-xylulose 5-phosphate => 2 H2O + H+ + Pyridoxine 5-phosphate + phosphate  (cytosol)
   Genes: 457388.5.2779.peg
   MetaNetX MNXR8716

10. Pyridoxamine Kinase, EC 2.7.1.35
   ATP + Pyridoxamine => ADP + H+ + Pyridoxamine 5-phosphate  (cytosol)
   Genes: 457388.5.peg.3148
   Rhea 25107; KEGG R02493; MetaNetX MNXR103357

11. Pyridoxamine 5-Phosphate Oxidase, EC 1.4.3.5
   H2O + O2 + Pyridoxamine 5-phosphate => Hydrogen peroxide + Ammonium + Pyridoxal 5-phosphate  (cytosol)
   Genes: 457388.5.peg.2161
   MetaNetX MNXR84084

12. Pyridoxal Kinase, EC 2.7.1.35
   ATP + Pyridoxal => ADP + H+ + Pyridoxal 5-phosphate  (cytosol)
   Genes: 457388.5.3148_11.peg
   Rhea 10227; KEGG R00174; MetaNetX MNXR103361

13. Pyridoxine Kinase, EC 2.7.1.35
   ATP + Pyridoxine => ADP + H+ + Pyridoxine 5-phosphate  (cytosol)
   Genes: 457388.5.peg.3148
   Rhea 25111; KEGG R01909; MetaNetX MNXR103362